Transport in Streptococcus sp. HSISM1
Subsystem of 1316408.3 (emmamglass/PATHGENN), a genome-scale metabolic model of Streptococcus sp. HSISM1. It holds 38 reactions.
The model file names no subsystems; reactions are grouped by the subsystem or pathway that their identifiers have in BiGG, VMH, KEGG or MetaCyc, so a group may be only a fragment of its pathway.

1. Chloride/Proton Antiport
   2 Cl- [extracellular] + H+ [extracellular] <-> H+ [cytosol] + 2 Cl- [cytosol]

2. Trans-Rxnbwi-115362.Ce.Maizeexp.Val_Val
   L-Valine [extracellular] <-> L-Valine [cytosol]

3. Mannose-6-phosphate transport via phosphate antiport
   2 Phosphate [extracellular] + D-mannose-6-phosphate [extracellular] <-> 2 Phosphate [cytosol] + D-mannose-6-phosphate [cytosol]

4. MAN6P transport in/out via proton symport
   D-mannose-6-phosphate [extracellular] + H+ [extracellular] <-> H+ [cytosol] + D-mannose-6-phosphate [cytosol]

5. Cotransport of L-methionine and H+
   2 L-Methionine [extracellular] + 2 H+ [extracellular] <-> 2 L-Methionine [cytosol] + 2 H+ [cytosol]

6. L-tyrosine transport via diffusion (extracellular to periplasm)
   L-Tyrosine [extracellular] <-> L-Tyrosine [cytosol]

7. Trans-Rxnavi-26433.Ce.Brachyexp.2-Deoxyribose_2-Deoxyribose
   Thyminose [extracellular] <-> Thyminose [cytosol]

8. Light_rxn_2
   3 ADP [cytosol] + 3 Phosphate [extracellular] + 14 H+ [extracellular] <-> 3 H2O [cytosol] + 3 ATP [cytosol] + 11 H+ [cytosol]

9. TRANS-RXN0-240.cp
   BIOT [extracellular] <-> BIOT [cytosol]

10. sulfate transport via sodium symport
   Sulfate [extracellular] + 2 Na+ [extracellular] <-> 2 Na+ [cytosol] + Sulfate [cytosol]

11. Cotransport of L-histidine and H+
   2 L-Histidine [extracellular] + 2 H+ [extracellular] <-> 2 H+ [cytosol] + 2 L-Histidine [cytosol]

12. tryptophan uptake
   L-Tryptophan [extracellular] <-> L-Tryptophan [cytosol]

13. Light_rxn_1
   2 NADPH [cytosol] + O2 [cytosol] + 14 H+ [cytosol] -> 2 H2O [extracellular] + 2 NADP [cytosol] + 12 H+ [extracellular]

14. Riboflavin permease
   Riboflavin [extracellular] <-> Riboflavin [cytosol]

15. Thiamine transport via diffusion (extracellular to periplasm)
   Thiamin [extracellular] <-> Thiamin [cytosol]

16. inosine transport via diffusion (extracellular to periplasm)
   Inosine [extracellular] <-> Inosine [cytosol]

17. sulfate transport exchange via proton symport
   Sulfite [extracellular] + H+ [extracellular] <-> H+ [cytosol] + Sulfite [cytosol]

18. Cotransport of L-leucine and H+
   2 L-Leucine [extracellular] + 2 H+ [extracellular] <-> 2 H+ [cytosol] + 2 L-Leucine [cytosol]

19. Cotransport of L-phenylalanine and H+
   2 L-Phenylalanine [extracellular] + 2 H+ [extracellular] <-> 2 L-Phenylalanine [cytosol] + 2 H+ [cytosol]

20. Rxnbwi-115367.Ce
   Co2+ [extracellular] + H2O [extracellular] + ATP [cytosol] <-> ADP [cytosol] + Phosphate [cytosol] + H+ [cytosol] + Co2+ [cytosol]

21. Folate Transport (Plasma Membrane)
   Folate [extracellular] <-> Folate [cytosol]

22. Nicotinamide Transport
   Nicotinamide [extracellular] <-> Nicotinamide [cytosol]

23. calcium (Ca+2) transport via diffusion (extracellular to periplasm)
   Ca2+ [extracellular] <-> Ca2+ [cytosol]

24. Mg2+-Importing Atpase, EC 3.6.3.2, 7.2.2.m
   H2O [extracellular] + ATP [cytosol] + Mg [extracellular] -> ADP [cytosol] + Phosphate [cytosol] + H+ [cytosol] + Mg [cytosol]

25. -
   L-Proline [extracellular] + L-Glutamate [extracellular] <-> L-Glutamate [cytosol] + L-Proline [cytosol]

26. manganese transport in via permease (no H+)
   Mn2+ [extracellular] <-> Mn2+ [cytosol]

27. Trans-Rxnavi-26458.Ce.Brachyexp.Deoxyuridine_Deoxyuridine
   Deoxyuridine [extracellular] <-> Deoxyuridine [cytosol]

28. Pyridoxine active transporter
   Pyridoxol [extracellular] + H2O [cytosol] + ATP [cytosol] -> ADP [cytosol] + Phosphate [cytosol] + H+ [cytosol] + Pyridoxol [cytosol]

29. Cotransport of L-serine and H+
   2 L-Serine [extracellular] + 2 H+ [extracellular] <-> 2 L-Serine [cytosol] + 2 H+ [cytosol]

30. Cotransport of L-alanine and H+
   2 L-Alanine [extracellular] + 2 H+ [extracellular] <-> 2 L-Alanine [cytosol] + 2 H+ [cytosol]

31. L-threonine  via sodium symport (periplasm)
   L-Threonine [extracellular] + Na+ [extracellular] <-> L-Threonine [cytosol] + Na+ [cytosol]

32. Asparagine/Na+ symporter
   L-Asparagine [extracellular] + Na+ [extracellular] <-> L-Asparagine [cytosol] + Na+ [cytosol]

33. Aspartate:Na+ symporter
   L-Aspartate [extracellular] + Na+ [extracellular] <-> L-Aspartate [cytosol] + Na+ [cytosol]

34. sodium independent glutamine/arginine exchange
   L-Arginine [extracellular] + L-Glutamine [extracellular] <-> L-Arginine [cytosol] + L-Glutamine [cytosol]

35. Cotransport of L-cysteine and H+
   2 H+ [extracellular] + 2 L-Cysteine [extracellular] <-> 2 H+ [cytosol] + 2 L-Cysteine [cytosol]

36. L-Lysine Transport Out Via Proton Antiport Reversible
   L-Lysine [extracellular] + H+ [extracellular] <-> L-Lysine [cytosol] + H+ [cytosol]

37. Cotransport of L-glycine and H+
   2 Glycine [extracellular] + 2 H+ [extracellular] <-> 2 Glycine [cytosol] + 2 H+ [cytosol]

38. L-Isoleucine Transport In Via Sodium Symport
   L-Isoleucine [extracellular] + Na+ [extracellular] <-> L-Isoleucine [cytosol] + Na+ [cytosol]